Organism: Saccharomyces cerevisiae
Category: Metabolite Pathway / Metabolic

Summary:
The biosynthesis of cardiolipin (CL) begins in the endoplasmic reticulum. Glycerone phosphate interacts with an NADPH resulting in the release of NADP and glycerol 3-phosphate. Glycerol 3-phosphate reacts with glycerol-3-phosphate O-acyltransferase resulting in the release of 1-acyl-sn-glycerol 3-phosphate (lysophosphatidic acid or LysoPA). The resulting compound reacts with an acyl-CoA via lysophosphatidate acyltransferase, resulting in the release of a phosphatidic acid (PA or 1,2-diacyl-sn-glycerol 3-phosphate). Phosphatidic acid is transported to the mitochondrial outer membrane. Once in, it gets transported into the mitochondrial inner membrane. The phosphatidic acid reacts with cytidine triphosphate through a phosphatidate cytidyltransferase resulting in the release of a CDP-diacylglycerol (CDP-DG). The resulting compound reacts with a glycerol 3-phosphate through a CDP-diacylglycerol-glycerol-3-phosphate 3-phosphatidyltransferase resulting in the release of cytidine monophosphate and phosphatidylglycerophosphate (PGP). PGP reacts with phosphatidylglycerophosphatase GEP4 resulting in the release of phosphatidylglycerol (PG). PG reacts with a CDP-DG through a cardiolipin synthase resulting in the release of CL and cytidine monophosphate. Cardiolipin remodelling begins with the removal of an acyl chain to form 1-monolysocardiolipin (1-MLCL) via the lipase Cld1p. This is followed by the enzyme Taz1p transferring an acyl chain from a phospholipid (e.g. phosphatidylcholine) to reform cardiolipin.

Proteins:
Glycerol-3-phosphate O-acyltransferase 2 (GPT2, P36148); Glycerol-3-phosphate O-acyltransferase 1 (SCT1, P32784); acyl-CoA:lyso-phospholipid acyltransferase (ALE1, Q08548); Probable 1-acyl-sn-glycerol-3-phosphate acyltransferase (SLC1, P33333); Lipase 4 (TGL4, P36165); Lysophosphatidic acid:oleoyl-CoA acyltransferase 1 (LOA1, Q06508); Lipase 5 (TGL5, Q12043); CDP-diacylglycerol--glycerol-3-phosphate 3-phosphatidyltransferase (PGS1, P25578); Phosphatidate cytidylyltransferase, mitochondrial (TAM41, P53230); Phosphatidylglycerophosphatase GEP4, mitochondrial (GEP4, P38812); Protein UPS1, mitochondrial (UPS1, Q05776); Mitochondrial distribution and morphology protein 34 (MDM34, P53083); Phosphatidate cytidylyltransferase (CDS1, P38221); Mitochondrial distribution and morphology protein 35 (MDM35, O60200); Maintenance of mitochondrial morphology protein 1 (MMM1, P41800); Mitochondrial distribution and morphology protein 10 (MDM10, P18409); Mitochondrial distribution and morphology protein 12 (MDM12, Q92328); Cardiolipin synthase (CMP-forming) (CRD1, Q07560); lipase Cldp1 (CENPK1137D_3078, N1P9W4); transacylase Taz1p (CENPK1137D_1833, N1NWI7)

Metabolites:
(2E)-Hexadecenoyl-CoA; 1-MLCL(0:0/12:0/15:0/15:1(9Z)); 1-palmitoylglycerol 3-phosphate; 2-MLCL(12:0/15:0/15:1(9Z)/0:0); CDP-DG(12:0/15:0); CDP-DG(15:1(9Z)/24:1(11Z)); CL(12:0/15:0/15:1(9Z)/24:1(11Z)); Coenzyme A; Cytidine monophosphate; Cytidine triphosphate; Glycerol 3-phosphate; Glycerone phosphate; Hydrogen Ion; NADP; NADPH; PA(12:0/15:0); PG(16:0/16:0); PGP(16:0/16:0); Palmityl-CoA; Phosphate; Pyrophosphate; Water

Reactions:
1. Hydrogen Ion + Glycerone phosphate + NADPH => NADP + Glycerol 3-phosphate
2. (2E)-Hexadecenoyl-CoA + Glycerol 3-phosphate => Coenzyme A + 1-palmitoylglycerol 3-phosphate; enzyme: Glycerol-3-phosphate O-acyltransferase (GPT2, SCT1)
3. Palmityl-CoA + 1-palmitoylglycerol 3-phosphate => Coenzyme A + PA(12:0/15:0); enzyme: oleoyl-CoA: lysophosphatidate acyltransferase (LOA1, ALE1, TGL4, SLC1, TGL5)
4. Transport: PA(12:0/15:0) [Mitochondrial Outer Membrane] => PA(12:0/15:0) [Inner Membrane]; transporter: Ups1/Mdm35p heterodimer (UPS1, MDM35)
5. Transport: PA(12:0/15:0) [Endoplasmic Reticulum] => PA(12:0/15:0) [Mitochondrial Outer Membrane]; transporter: ERMES COMPLEX (MMM1, MDM12, MDM10, MDM34)
6. Cytidine triphosphate + Hydrogen Ion + PA(12:0/15:0) => CDP-DG(12:0/15:0) + Pyrophosphate; enzyme: Phosphatidate cytidylyltransferase (CDS1, TAM41); EC 2.7.7.41
7. CDP-DG(12:0/15:0) + Glycerol 3-phosphate => Cytidine monophosphate + PGP(16:0/16:0) + Hydrogen Ion; enzyme: CDP-diacylglycerol--glycerol-3-phosphate 3-phosphatidyltransferase (PGS1); EC 2.7.8.5
8. Water + PGP(16:0/16:0) => PG(16:0/16:0) + Phosphate; enzyme: Phosphatidylglycerophosphatase GEP4, mitochondrial (GEP4); EC 3.1.3.27
9. PG(16:0/16:0) + CDP-DG(15:1(9Z)/24:1(11Z)) => Cytidine monophosphate + CL(12:0/15:0/15:1(9Z)/24:1(11Z)) + Hydrogen Ion; enzyme: Cardiolipin synthase (CMP-forming) (CRD1); EC 2.7.8.41
10. CL(12:0/15:0/15:1(9Z)/24:1(11Z)) => CL(12:0/15:0/15:1(9Z)/24:1(11Z)) (the change is not specified)
11. CL(12:0/15:0/15:1(9Z)/24:1(11Z)) => 1-MLCL(0:0/12:0/15:0/15:1(9Z)); enzyme: lipase Cldp1 (CENPK1137D_3078)
12. 1-MLCL(0:0/12:0/15:0/15:1(9Z)) => 2-MLCL(12:0/15:0/15:1(9Z)/0:0)
13. 2-MLCL(12:0/15:0/15:1(9Z)/0:0) => 2-MLCL(12:0/15:0/15:1(9Z)/0:0) (the change is not specified)
14. 2-MLCL(12:0/15:0/15:1(9Z)/0:0) => CL(12:0/15:0/15:1(9Z)/24:1(11Z)); enzyme: transacylase Taz1p (CENPK1137D_1833)

References:
PMID 8196651, PMID 7961476, PMID 15210723, PMID 7476212, PMID 8789261, PMID 9169874, PMID 11544256, PMID 8196765, PMID 24374639, PMID 7608137, PMID 1332308, PMID 8972579, PMID 8203164

Pathway: Cardiolipin Biosynthesis CL(12:0/15:0/15:1(9Z)/24:1(11Z)) (SMP0006053, PW006851)